Degradation of aromatic compounds - Sulfurovum mangrovi
KEGG pathway smab01220
Organism: Sulfurovum mangrovi (Prokaryotes > Bacteria > Campylobacterota > Sulfurovum)
Genes are placed on KEGG's reference pathway by orthology. The organism may not use every step.
Class: Pathway map

## Reactions
* Phenol => 4-Hydroxybenzoate. 4-Hydroxybenzoate <=> Phenol + CO2 (R01238, EC 4.1.1.61). Catalysed by flavin prenyltransferase: LN246_08100.
